One subsystem of SRR9219993.asm1 (Gibbons-Lab/2021_microbiome_course_data), a genome-scale metabolic model of an organism or community that the file does not name: 3 reactions and 8 genes.
The model file names no subsystems; reactions are grouped by the subsystem or pathway that their identifiers have in BiGG, VMH, KEGG or MetaCyc, so a group may be only a fragment of its pathway.

- FMN C17H19N4O9P + H2O → Phosphate + Riboflavin C17H20N4O6 in the cytosol. Acid phosphatase (FMN) (EC 3.1.3.102, 3.1.3.2), encoded by k141_1262_29 or k141_1330_23 or k141_3367_75 or k141_513_2 or k141_557_46. Rhea 35587, 35588; KEGG R00548; MetaNetX MNXR95393.
- GTP + 3 H2O → 2 5 Diamino 6 hydroxy 4 5 phosphoribosylamino pyrimidine + Formate + 2 H+ + Diphosphate in the cytosol. GTP cyclohydrolase II, encoded by k141_232_25 or k141_271_28. MetaNetX MNXR100454.
- 2 5 Diamino 6 hydroxy 4 5 phosphoribosylamino pyrimidine + H2O + H+ → 5-Amino-6-(5'-phosphoribosylamino)uracil + Ammonium in the cytosol. Diaminohydroxyphosphoribosylaminopyrimidine deaminase, encoded by k141_557_81. MetaNetX MNXR97430.

Genes: k141_1262_29, k141_1330_23, k141_3367_75, k141_513_2, k141_557_46, k141_557_81, k141_232_25, k141_271_28

Subsystem: Riboflavin metabolism